Cardiolipin Biosynthesis CL(a-13:0/i-16:0/i-12:0/i-15:0) (SMP0046661, PW047567)

Organism: Homo sapiens
Category: Disease

Description
Cardiolipin (CL) is an important component of the inner mitochondrial membrane where it constitutes about 20% of the total lipid composition. It is essential for the optimal function of numerous enzymes that are involved in mitochondrial energy metabolism. (Wikipedia) Cardiolipin biosynthesis occurs mainly in the mitochondria, but there also exists an alternative synthesis route for CDP-diacylglycerol that takes place in the endoplasmic reticulum. This second route may supplement this pathway. All membrane-localized enzymes are coloured dark green in the image. First, dihydroxyacetone phosphate (or glycerone phosphate) from glycolysis is used by the cytosolic enzyme glycerol-3-phosphate dehydrogenase [NAD(+)] to synthesize sn-glycerol 3-phosphate. Second, the mitochondrial outer membrane enzyme glycerol-3-phosphate acyltransferase esterifies an acyl-group to the sn-1 position of sn-glycerol 3-phosphate to form 1-acyl-sn-glycerol 3-phosphate (lysophosphatidic acid or LPA). Third, the enzyme 1-acyl-sn-glycerol-3-phosphate acyltransferase converts LPA into phosphatidic acid (PA or 1,2-diacyl-sn-glycerol 3-phosphate) by esterifying an acyl-group to the sn-2 position of the glycerol backbone. PA is then transferred to the inner mitochondrial membrane to continue cardiolipin synthesis. Fourth, magnesium-dependent phosphatidate cytidylyltransferase catalyzes the conversion of PA into CDP-diacylglycerol. Fifth, CDP-diacylglycerol--glycerol-3-phosphate 3-phosphatidyltransferase synthesizes phosphatidylglycerophosphate (PGP). Sixth, phosphatidylglycerophosphatase and protein-tyrosine phosphatase dephosphorylates PGP to form phosphatidylglycerol (PG). Last, cardiolipin synthase catalyzes the synthesis of cardiolipin by transferring a phosphatidyl group from a second CDP-diacylglycerol to PG. It requires a divalent metal cation cofactor. Newly synthesized cardiolipins undergo remodeling, a process carried out by the enzyme tafazzin. A mutated tafazzin gene disrupts this post-synthetic remodeling and causes Barth syndrome (BTHS), an X-linked human disease (PMID: 16973164). BTHS patients seem to lack acyl specificity and consequently, many potential cardiolipin species can exist (PMID: 16226238).

Reactions and transport
1. NADH + Dihydroxyacetone phosphate + Hydrogen Ion => NAD + Glycerol 3-phosphate; catalyst: Glycerol-3-phosphate dehydrogenase [NAD(+)], cytoplasmic (GPD1)
2. Anteisotridecanoyl-CoA + Glycerol 3-phosphate => Coenzyme A + LPA(a-13:0/0:0); catalyst: Glycerol-3-phosphate acyltransferase 1, mitochondrial (GPAM)
3. Isohexadecanoyl-CoA + LPA(a-13:0/0:0) => Coenzyme A + PA(a-13:0/i-16:0); catalyst: 1-acyl-sn-glycerol-3-phosphate acyltransferase epsilon (AGPAT5)
4. Cytidine triphosphate + PA(a-13:0/i-16:0) => CDP-DG(a-13:0/i-16:0) + Pyrophosphate; catalyst: Phosphatidate cytidylyltransferase 2 (CDS2); EC 2.7.7.41
5. CDP-DG(a-13:0/i-16:0) + Glycerol 3-phosphate => Cytidine monophosphate + PGP(a-13:0/i-16:0); catalyst: CDP-diacylglycerol--glycerol-3-phosphate 3-phosphatidyltransferase, mitochondrial (PGS1); EC 2.7.8.5
6. Water + PGP(a-13:0/i-16:0) => Phosphate + PG(a-13:0/i-16:0); catalyst: Phosphatidylglycerophosphatase and protein-tyrosine phosphatase 1 (PTPMT1)
7. CDP-DG(i-12:0/i-15:0) + PG(a-13:0/i-16:0) => Cytidine monophosphate + CL(a-13:0/i-16:0/i-12:0/i-15:0); catalyst: Cardiolipin synthase (CRLS1)

Linked pathways
Glycolysis via Dihydroxyacetone phosphate

Proteins
Phosphatidate cytidylyltransferase 2 (CDS2, O95674); Cardiolipin synthase (CRLS1, Q9UJA2); CDP-diacylglycerol--glycerol-3-phosphate 3-phosphatidyltransferase, mitochondrial (PGS1, Q32NB8); Glycerol-3-phosphate acyltransferase 1, mitochondrial (GPAM, Q9HCL2); Glycerol-3-phosphate dehydrogenase [NAD(+)], cytoplasmic (GPD1, P21695); Phosphatidylglycerophosphatase and protein-tyrosine phosphatase 1 (PTPMT1, Q8WUK0); 1-acyl-sn-glycerol-3-phosphate acyltransferase epsilon (AGPAT5, Q9NUQ2)

Metabolites
Anteisotridecanoyl-CoA; CDP-DG(a-13:0/i-16:0); CDP-DG(i-12:0/i-15:0); CL(a-13:0/i-16:0/i-12:0/i-15:0); Coenzyme A; Cytidine monophosphate; Cytidine triphosphate; Dihydroxyacetone phosphate; Glycerol 3-phosphate; Hydrogen Ion; Isohexadecanoyl-CoA; LPA(a-13:0/0:0); NAD; NADH; PA(a-13:0/i-16:0); PG(a-13:0/i-16:0); PGP(a-13:0/i-16:0); Phosphate; Pyrophosphate; Water

References
PMID 16678169, PMID 21173190, PMID 22409430, PMID 18238778, PMID 16460752, PMID 24549054, PMID 7772607, PMID 14702039, PMID 17974005